Riboflavin metabolism in Bifidobacteriaceae bacterium VN002
Subsystem of 2026097.4 (emmamglass/bacterialvaginosis_interactions), a genome-scale metabolic model of Bifidobacteriaceae bacterium VN002. It holds 5 reactions and 5 genes.
The model file names no subsystems; reactions are grouped by the subsystem or pathway that their identifiers have in BiGG, VMH, KEGG or MetaCyc, so a group may be only a fragment of its pathway.
The model names genes by KEGG entries, such as clt:CM240_0372. These are probably homologs, not this organism's own genes.

1. 5-amino-6-(5-phosphoribitylamino)uracil phosphatase, EC 3.1.3.-, 3.1.3.104
   5-Amino-6--5-phosphoribitylaminouracil + H2O -> 4--1-D-Ribitylamino-5-aminouracil + Phosphate  (cytosol)
   Genes: clt:CM240_0372 or fpei:C4N17_02790

2. FAD nucleotidohydrolase, EC 3.6.1.18, 3.6.1.9
   FAD + H2O -> FMN + AMP + 2 H+  (cytosol)

3. ATP:riboflavin 5'-phosphotransferase, EC 2.7.1.26
   Riboflavin + ATP <-> FMN + ADP  (cytosol)
   Genes: sbr:SY1_23010 or gvg:HMPREF0421_20346 or pra:PALO_10240

4. ATP:FMN adenylyltransferase, EC 2.7.7.2
   ATP + FMN -> FAD + PPi  (cytosol)
   Genes: sbr:SY1_23010 or gvg:HMPREF0421_20346

5. Fmn Hydrolase, EC 3.1.3.-, 3.1.3.102, 3.1.3.2
   H2O + FMN -> Phosphate + H+ + Riboflavin  (cytosol)
   Genes: pra:PALO_10240

Genes: sbr:SY1_23010, gvg:HMPREF0421_20346, pra:PALO_10240, clt:CM240_0372, fpei:C4N17_02790